AGORA2 Campylobacter jejuni subsp jejuni CG8486: Cell wall biosynthesis
Organism: Campylobacter jejuni subsp jejuni CG8486
22 reactions and 16 genes.

1. glucosamine-1-phosphate N-acetyltransferase, EC 2.3.1.157
   Acetyl-CoA + D-Glucosamine 1-phosphate → N-Acetyl-D-glucosamine 1-phosphate + CoA + H+  (cytosol)
   Genes: 398000.3.1179_5_4.peg

2. glutamine synthetase (uaaAgld), EC 6.3.1.2
   ATP + Ammonium + Undecaprenyl-diphospho-N-acetylmuramoyl-(N-acetylglucosamine)-L-alanyl-D-glutamyl-L-lysyl-D-alanyl-D-alanine → ADP + H+ + phosphate + Undecaprenyl-diphospho-N-acetylmuramoyl-(N-acetylglucosamine)-L-alanyl-D-glutaminyl-L-lysyl-D-alanyl-D-alanine  (cytosol)
   Genes: Cj8486_0718c

3. Hexadecanoyl(palmitoyl)-glycerol-3-phosphate O-acyltransferase
   Glycerol 3-phosphate + fa6coa,Iso-C16:0 CoA Isohexadecanoyl-CoA ⇌ 1-hexadecanoyl-sn-glycerol 3-phosphate + CoA  (cytosol)
   Genes: Cj8486_0348c and Cj8486_0320c

4. phosphoglucosamine mutase, EC 5.4.2.10
   D-Glucosamine 1-phosphate ⇌ D-Glucosamine 6-phosphate  (cytosol)
   Genes: 398000.3.1101_3.peg or 398000.3.1514_3.peg

5. Stearoyl-glycerol-3-phosphate O-acyltransferase
   Glycerol 3-phosphate + Stearoyl-CoA (n-C18:0CoA) → 1-octadecanoyl-sn-glycerol 3-phosphate + CoA  (cytosol)
   Genes: Cj8486_0320c and Cj8486_0348c

6. Tetradecanoyl-CoA(myristoyl)-glycerol-3-phosphate O-acyltransferase
   Glycerol 3-phosphate + Tetradecanoyl-CoA (n-C14:0CoA) ⇌ 1-tetradecanoyl-sn-glycerol 3-phosphate + CoA  (cytosol)
   Genes: Cj8486_0348c and Cj8486_0320c

7. DTDP-4-Dehydrorhamnose 3, 5-Epimerase, EC 5.1.3.13
   dTDP-4-dehydro-6-deoxy-alpha-D-glucose(2-) → dTDP-4-dehydro-6-deoxy-L-mannose(2-)  (cytosol)
   Genes: Cj8486_1471c

8. UDP-N-acetylenolpyruvoylglucosamine reductase, EC 1.1.1.158
   H+ + NADPH + UDP-N-acetyl-3-O-(1-carboxyvinyl)-D-glucosamine → NADP+ + UDP-N-acetylmuramate  (cytosol)
   Genes: Cj8486_1722

9. UDP-N-acetylmuramoyl-L-alanine synthetase, EC 6.3.2.8
   L-alanine + ATP + UDP-N-acetylmuramate → ADP + H+ + phosphate + UDP-N-acetylmuramoyl-L-alanine  (cytosol)
   Genes: Cj8486_1020

10. UDP-N-acetylmuramoyl-L-alanyl-D-glutamate synthetase, EC 6.3.2.9
   ATP + D-Glutamate + UDP-N-acetylmuramoyl-L-alanine → ADP + H+ + phosphate + UDP-N-acetylmuramoyl-L-alanyl-D-glutamate  (cytosol)
   Genes: Cj8486_0423c

11. UDP-N-acetylmuramoyl-L-alanyl-D-glutamyl-meso-2,6-diaminopimelate synthetase, EC 6.3.2.13
   meso-2,6-Diaminoheptanedioate + ATP + UDP-N-acetylmuramoyl-L-alanyl-D-glutamate → ADP + H+ + phosphate + UDP-N-acetylmuramoyl-L-alanyl-D-gamma-glutamyl-meso-2,6-diaminopimelate  (cytosol)

12. UDP-N-acetylmuramoyl-L-alanyl-D-glutamyl-meso-2,6-diaminopimeloyl-D-alanyl-D-alanine synthetase, EC 6.3.2.15
   D-Alanyl-D-alanine + ATP + UDP-N-acetylmuramoyl-L-alanyl-D-gamma-glutamyl-meso-2,6-diaminopimelate → ADP + H+ + phosphate + UDP-N-acetylmuramoyl-L-alanyl-D-glutamyl-meso-2,6-diaminopimeloyl-D-alanyl-D-alanine  (cytosol)

13. phospho-N-acetylmuramoyl-pentapeptide-transferase (meso-2,6-diaminopimelate), EC 2.7.8.13
   Undecaprenyl phosphate + UDP-N-acetylmuramoyl-L-alanyl-D-glutamyl-meso-2,6-diaminopimeloyl-D-alanyl-D-alanine → Undecaprenyl-diphospho-N-acetylmuramoyl-L-alanyl-D-glutamyl-meso-2,6-diaminopimeloyl-D-alanyl-D-alanine + UMP  (cytosol)
   Genes: Cj8486_0424c

14. UDP-N-acetylglucosamine-N-acetylmuramyl-(pentapeptide)pyrophosphoryl-undecaprenol N-acetylglucosamine transferase, EC 2.4.1.227
   UDP-N-acetyl-alpha-D-glucosamine(2-) + Undecaprenyl-diphospho-N-acetylmuramoyl-L-alanyl-D-glutamyl-meso-2,6-diaminopimeloyl-D-alanyl-D-alanine → H+ + Undecaprenyl-diphospho-N-acetylmuramoyl-(N-acetylglucosamine)-L-ala-D-glu-meso-2,6-diaminopimeloyl-D-ala-D-ala + UDP  (cytosol)
   Genes: Cj8486_1039c

15. glutamine synthetase (uaagmda), EC 6.3.1.2
   ATP + Ammonium + Undecaprenyl-diphospho-N-acetylmuramoyl-(N-acetylglucosamine)-L-ala-D-glu-meso-2,6-diaminopimeloyl-D-ala-D-ala → ADP + H+ + phosphate + Undecaprenyl-diphospho-N-acetylmuramoyl-(N-acetylglucosamine)-L-alanyl-D-glutaminyl-meso-2,6-diaminopimeloyl-D-alanyl-D-alanine  (cytosol)
   Genes: Cj8486_0718c

16. Peptidoglycan subunit synthesis
   Peptidoglycan polymer (n-1 subunits) + H+ + Undecaprenyl-diphospho-N-acetylmuramoyl-(N-acetylglucosamine)-L-ala-D-glu-meso-2,6-diaminopimeloyl-D-ala-D-ala → Peptidoglycan polymer (n subunits) + CO2 + Undecaprenyl diphosphate  (cytosol)
   Genes: Cj8486_0501

17. undecaprenyl-diphosphatase, EC 3.6.1.27
   H2O + Undecaprenyl diphosphate → H+ + phosphate + Undecaprenyl phosphate  (cytosol)
   Genes: Cj8486_0201

18. phospho-N-acetylmuramoyl-pentapeptide-transferase (gamma-glutamate), EC 2.7.8.13
   UDP-N-acetylmuramoyl-L-alanyl-gamma-D-glutamyl-L-lysyl-D-alanyl-D-alanine + Undecaprenyl phosphate → Undecaprenyl-diphospho-N-acetylmuramoyl-L-alanyl-gamma-D-glutamyl-L-lysyl-D-alanyl-D-alanine + UMP  (cytosol)
   Genes: Cj8486_0424c

19. UDP-N-acetylglucosamine-N-acetylmuramyl-(pentapeptide)pyrophosphoryl-undecaprenol N-acetylglucosamine transferase, EC 2.4.1.227
   Undecaprenyl-diphospho-N-acetylmuramoyl-L-alanyl-gamma-D-glutamyl-L-lysyl-D-alanyl-D-alanine + UDP-N-acetyl-alpha-D-glucosamine(2-) → H+ + Undecaprenyl-diphospho-N-acetylmuramoyl-(N-acetylglucosamine)-L-alanyl-gamma-D-glutamyl-L-lysyl-D-alanyl-D-alanine + UDP  (cytosol)
   Genes: Cj8486_1039c

20. glutamine synthetase (uaaGgla), EC 6.3.1.2
   ATP + Ammonium + Undecaprenyl-diphospho-N-acetylmuramoyl-(N-acetylglucosamine)-L-alanyl-gamma-D-glutamyl-L-lysyl-D-alanyl-D-alanine → ADP + H+ + phosphate + Undecaprenyl-diphospho-N-acetylmuramoyl-(N-acetylglucosamine)-L-alanyl-D-isoglutaminyl-L-lysyl-D-alanyl-D-alanine  (cytosol)
   Genes: Cj8486_0718c

21. Undecaprenyl diphosphate synthase, EC 2.5.1.31
   Farnesyl diphosphate + 8 Isopentenyl diphosphate → 8 Diphosphate + Undecaprenyl diphosphate  (cytosol)
   Genes: Cj8486_0842

22. URFGTT, EC 2.1.1.-
   2-Octaprenyl-6-methoxy-1,4-benzoquinone + S-Adenosyl-L-methionine → 2-Octaprenyl-3-methyl-6-methoxy-1,4-benzoquinone + S-Adenosyl-L-homocysteine + H+  (cytosol)
   Genes: 398000.3.1065_13.peg

Genes: 398000.3.1179_5_4.peg, Cj8486_0718c, Cj8486_0348c, Cj8486_0320c, Cj8486_0424c, Cj8486_0501, 398000.3.1101_3.peg, 398000.3.1514_3.peg, Cj8486_1471c, Cj8486_1039c, Cj8486_0423c, Cj8486_1020, Cj8486_1722, Cj8486_0201, Cj8486_0842, 398000.3.1065_13.peg